Pathway: Acarbose and validamycin biosynthesis - Riemerella anatipestifer RA-CH-1
KEGG pathway rag00525
Organism: Riemerella anatipestifer RA-CH-1 (Prokaryotes > Bacteria > Bacteroidota > Riemerella)
Derived from the reference map by orthology, which does not show that the pathway is active here.
Class: Metabolism > Biosynthesis of other secondary metabolites

[Reactions]
D-Glucose 1-phosphate => dTDP-glucose. dTTP + D-Glucose 1-phosphate <=> Diphosphate + dTDP-glucose (R02328, EC 2.7.7.24). Catalysed by glucose-1-phosphate thymidylyltransferase: B739_0424, B739_1140.
dTDP-glucose => dTDP-4-oxo-6-deoxy-D-glucose. dTDP-glucose <=> dTDP-4-oxo-6-deoxy-D-glucose + H2O (R06513, EC 4.2.1.46). Catalysed by dTDP-glucose 4,6-dehydratase: B739_1139.
